Reactions with no subsystem in Pimelobacter simplex (part 2 of 2)
Subsystem of KBase model GCF_000785495.1, a genome-scale metabolic model of Pimelobacter simplex. It holds 194 reactions and 295 genes.

92. 10-methyl-3-hydroxy-dodecanoyl-ACP hydro-lyase, EC 4.2.1.0
   10-methyl-3-hydroxy-dodecanoyl-ACP -> H2O + 10-methyl-trans-dodec-2-enoyl-ACP  (cytosol)

93. 10-methyl-trans-dodec-2-enoyl-ACP:NAD+ oxidoreductase (A-specific), EC 1.3.1.0
   NADH + H+ + 10-methyl-trans-dodec-2-enoyl-ACP -> NAD + 10-methyl-dodecanoyl-ACP  (cytosol)
   Genes: fabI

94. 10-methyl-dodecanoyl-ACP:malonyl-[acyl-carrier-protein] C-acyltransferase (decarboxylating), EC 2.3.1.0
   Malonyl-acyl-carrierprotein- + 10-methyl-dodecanoyl-ACP -> CO2 + ACP + 12-methyl-3-oxo-tetra-decanoyl-ACP  (cytosol)
   Genes: KR76_RS18740 and KR76_RS18730

95. 12-methyl-3-oxo-tetra-decanoyl-ACP:NADP+ oxidoreductase, EC 1.1.1.0
   NADPH + H+ + 12-methyl-3-oxo-tetra-decanoyl-ACP <-> NADP + 12-methyl-3-hydroxy-tetra-decanoyl-ACP  (cytosol)
   Genes: KR76_RS00945 and KR76_RS25100 and KR76_RS00405 and KR76_RS13715 and KR76_RS20080 and KR76_RS22350 and KR76_RS12895 and KR76_RS13660 and KR76_RS18640 and KR76_RS02550 and KR76_RS07670 and KR76_RS23250 and KR76_RS03120 and KR76_RS22670 and KR76_RS22195 and KR76_RS20415 and KR76_RS07745 and KR76_RS02100 and KR76_RS12065 and KR76_RS07635 and KR76_RS14435 and KR76_RS04965 and KR76_RS17740 and KR76_RS23180 and KR76_RS13560 and KR76_RS13830 and KR76_RS27040 and KR76_RS25085 and KR76_RS23155 and KR76_RS03875 and fabG and KR76_RS11835 and KR76_RS20030 and KR76_RS23000 and KR76_RS26980 and KR76_RS20075 and fabG and KR76_RS09670 and KR76_RS22810 and KR76_RS08005 and KR76_RS23275 and KR76_RS25155

96. 12-methyl-3-hydroxy-tetra-decanoyl-ACP hydro-lyase, EC 4.2.1.0
   12-methyl-3-hydroxy-tetra-decanoyl-ACP -> H2O + 12-methyl-trans-tetra-dec-2-enoyl-ACP  (cytosol)

97. 12-methyl-trans-tetra-dec-2-enoyl-ACP:NAD+ oxidoreductase (A-specific), EC 1.3.1.0
   NADH + H+ + 12-methyl-trans-tetra-dec-2-enoyl-ACP -> NAD + 12-methyl-tetra-decanoyl-ACP  (cytosol)
   Genes: fabI

98. 12-methyl-tetra-decanoyl-ACP:malonyl-[acyl-carrier-protein] C-acyltransferase (decarboxylating), EC 2.3.1.0
   Malonyl-acyl-carrierprotein- + 12-methyl-tetra-decanoyl-ACP -> CO2 + ACP + 14-methyl-3-oxo-hexa-decanoyl-ACP  (cytosol)
   Genes: KR76_RS18740 and KR76_RS18730

99. 14-methyl-3-oxo-hexa-decanoyl-ACP:NADP+ oxidoreductase, EC 1.1.1.0
   NADPH + H+ + 14-methyl-3-oxo-hexa-decanoyl-ACP <-> NADP + 14-methyl-3-hydroxy-hexa-decanoyl-ACP  (cytosol)
   Genes: KR76_RS00945 and KR76_RS25100 and KR76_RS00405 and KR76_RS13715 and KR76_RS20080 and KR76_RS22350 and KR76_RS12895 and KR76_RS13660 and KR76_RS18640 and KR76_RS02550 and KR76_RS07670 and KR76_RS23250 and KR76_RS03120 and KR76_RS22670 and KR76_RS22195 and KR76_RS20415 and KR76_RS07745 and KR76_RS02100 and KR76_RS12065 and KR76_RS07635 and KR76_RS14435 and KR76_RS04965 and KR76_RS17740 and KR76_RS23180 and KR76_RS13560 and KR76_RS13830 and KR76_RS27040 and KR76_RS25085 and KR76_RS23155 and KR76_RS03875 and KR76_RS11835 and fabG and KR76_RS20030 and KR76_RS23000 and KR76_RS26980 and fabG and KR76_RS20075 and KR76_RS09670 and KR76_RS22810 and KR76_RS08005 and KR76_RS23275 and KR76_RS25155

100. 14-methyl-3-hydroxy-hexa-decanoyl-ACP hydro-lyase, EC 4.2.1.0
   14-methyl-3-hydroxy-hexa-decanoyl-ACP -> H2O + 14-methyl-trans-hexa-dec-2-enoyl-ACP  (cytosol)

101. 14-methyl-trans-hexa-dec-2-enoyl-ACP:NAD+ oxidoreductase (A-specific), EC 1.3.1.0
   NADH + H+ + 14-methyl-trans-hexa-dec-2-enoyl-ACP -> NAD + 14-methyl-hexa-decanoyl-ACP  (cytosol)
   Genes: fabI

102. citrate hydroxymutase, EC 4.2.1.3
   Citrate <-> Isocitrate  (cytosol)
   Genes: KR76_RS11960

103. (S,S)-Butane-2,3-diol:NAD+ oxidoreductase
   NAD + (S,S)-2,3-Butanediol <-> NADH + H+ + (S)-Acetoin  (cytosol)
   Genes: KR76_RS24960

104. DNA replication
   -> DNA replication  (cytosol)
   Genes: KR76_RS16535 and ligD and KR76_RS02755 and KR76_RS14610 and smc and KR76_RS27460 and KR76_RS16565 and KR76_RS15110 and dnaE and dnaN and KR76_RS01690 and scpB and KR76_RS12620 and KR76_RS12095 and dnaA and pcrA and gyrA and holA and KR76_RS14385 and KR76_RS15260 and gyrB and KR76_RS21650 and dnaG and topA and ligA

105. rxn12008, EC 2.5.1.-
   Isopentenyldiphosphate + all-trans-Heptaprenyl diphosphate -> PPi + H+ + Farnesylfarnesylgeraniol  (cytosol)
   Genes: KR76_RS03870

106. (E)-octaprenyl-diphosphate:isopentenyl-diphosphate octaprenyltranstransferase, EC 2.5.1.-, 2.5.1.84, 2.5.1.85
   Isopentenyldiphosphate + Farnesylfarnesylgeraniol -> PPi + H+ + Solanesyl diphosphate  (cytosol)
   Genes: KR76_RS03870

107. aminopeptidase, EC 3.4.13.18
   H2O + gly-asp-L <-> Glycine + L-Aspartate  (cytosol)
   Genes: (map and map) or (KR76_RS15675 and KR76_RS09070) or KR76_RS25435 or (pepN and pepN)

108. Gly-Phe aminopeptidase, EC 3.4.11.2
   H2O + Gly-Phe <-> Glycine + L-Phenylalanine  (cytosol)
   Genes: (map and map) or (KR76_RS15675 and KR76_RS09070) or KR76_RS25435 or (pepN and pepN)

109. aminopeptidase, EC 3.4.13.18
   H2O + L-alanylglycine <-> Glycine + L-Alanine  (cytosol)
   Genes: (map and map) or (KR76_RS15675 and KR76_RS09070) or KR76_RS25435 or (pepN and pepN)

110. Gly-Try aminopeptidase, EC 3.4.11.2
   H2O + Gly-Tyr <-> Glycine + L-Tyrosine  (cytosol)
   Genes: (map and map) or (KR76_RS15675 and KR76_RS09070) or KR76_RS25435 or (pepN and pepN)

111. aminopeptidase, EC 3.4.13.18
   H2O + Gly-Gln <-> Glycine + L-Glutamine  (cytosol)
   Genes: (map and map) or (KR76_RS15675 and KR76_RS09070) or KR76_RS25435 or (pepN and pepN)

112. Gly-Cys aminopeptidase, EC 3.4.11.2
   H2O + Gly-Cys <-> Glycine + L-Cysteine  (cytosol)
   Genes: (map and map) or (KR76_RS15675 and KR76_RS09070) or KR76_RS25435 or (pepN and pepN)

113. methionyl aminopeptidase
   H2O + gly-glu-L <-> L-Glutamate + Glycine  (cytosol)
   Genes: (map and map) or (KR76_RS15675 and KR76_RS09070) or KR76_RS25435 or (pepN and pepN)

114. 10-Formyltetrahydrofolate:L-glutamate ligase (ADP-forming), EC 6.3.2.12, 6.3.2.17
   ATP + L-Glutamate + 10-Formyltetrahydrofolate -> ADP + Phosphate + H+ + 10-Formyl-THF-L-glutamate  (cytosol)
   Genes: folC

115. methionyl aminopeptidase
   H2O + ala-L-glu-L <-> L-Glutamate + L-Alanine  (cytosol)
   Genes: (map and map) or (KR76_RS15675 and KR76_RS09070) or KR76_RS25435 or (pepN and pepN)

116. 4-Hydroxy-L-glutamate:2-oxoglutarate aminotransferase, EC 2.6.1.23
   2-Oxoglutarate + 4-Hydroxy-L-glutamate <-> L-Glutamate + 4-Hydroxy-2-oxoglutarate  (cytosol)
   Genes: KR76_RS13910 and pdxR and KR76_RS23175 and yczR and KR76_RS01650 and KR76_RS07470

117. gamma-glutamyltranspeptidase family protein, EC 2.3.2.2
   L-Glutamate + H+ + L-3-Cyanoalanine -> H2O + CO2 + gamma-Glutamyl-3-aminopropiononitrile  (cytosol)
   Genes: KR76_RS07720

118. methionyl aminopeptidase
   H2O + ala-L-Thr-L <-> L-Alanine + L-Threonine  (cytosol)
   Genes: (map and map) or (KR76_RS15675 and KR76_RS09070) or KR76_RS25435 or (pepN and pepN)

119. aminopeptidase, EC 3.4.13.18
   H2O + Ala-Gln <-> L-Alanine + L-Glutamine  (cytosol)
   Genes: (map and map) or (KR76_RS15675 and KR76_RS09070) or KR76_RS25435 or (pepN and pepN)

120. aminopeptidase, EC 3.4.13.18
   H2O + ala-L-asp-L <-> L-Alanine + L-Aspartate  (cytosol)
   Genes: (map and map) or (KR76_RS15675 and KR76_RS09070) or KR76_RS25435 or (pepN and pepN)

121. aminopeptidase, EC 3.4.13.18
   H2O + Ala-His <-> L-Alanine + L-Histidine  (cytosol)
   Genes: (map and map) or (KR76_RS15675 and KR76_RS09070) or KR76_RS25435 or (pepN and pepN)

122. methionyl aminopeptidase
   H2O + H+ + met-L-ala-L <-> L-Alanine + L-Methionine  (cytosol)
   Genes: (map and map) or (KR76_RS15675 and KR76_RS09070) or KR76_RS25435 or (pepN and pepN)

123. aminopeptidase, EC 3.4.13.18
   H2O + Gly-Met <-> Glycine + L-Methionine  (cytosol)
   Genes: (map and map) or (KR76_RS15675 and KR76_RS09070) or KR76_RS25435 or (pepN and pepN)

124. Gly-Leu aminopeptidase, EC 3.4.11.2
   H2O + Gly-Leu <-> Glycine + L-Leucine  (cytosol)
   Genes: (map and map) or (KR76_RS15675 and KR76_RS09070) or KR76_RS25435 or (pepN and pepN)

125. methionyl aminopeptidase
   H2O + gly-asn-L <-> Glycine + L-Asparagine  (cytosol)
   Genes: (map and map) or (KR76_RS15675 and KR76_RS09070) or KR76_RS25435 or (pepN and pepN)

126. L-phenylalanine,tetrahydrobiopterin:oxygen oxidoreductase(4-hydroxylating), EC 1.14.16.1
   O2 + L-Phenylalanine + Tetrahydrobiopterin -> L-Tyrosine + 4a-Hydroxytetrahydrobiopterin  (cytosol)
   Genes: KR76_RS09690

127. 4a-hydroxytetrahydrobiopterin hydro-lyase, EC 4.2.1.96
   4a-Hydroxytetrahydrobiopterin <-> H2O + Dihydrobiopterin  (cytosol)
   Genes: KR76_RS26725

128. NAD kinase (dTTP), EC 2.7.1.23
   NAD + TTP <-> NADP + H+ + dTDP  (cytosol)
   Genes: KR76_RS12570

129. methionyl aminopeptidase
   H2O + gly-pro-L -> Glycine + L-Proline  (cytosol)
   Genes: (map and map) or (KR76_RS15675 and KR76_RS09070) or KR76_RS25435 or (pepN and pepN)

130. (S)-2-methylbutanoyl-CoA:oxygen 2,3-oxidoreductase, EC 1.3.99.2
   O2 + 2 2-Methylbutyryl-CoA -> 2 H2O + 2 Tiglyl-CoA  (cytosol)
   Genes: (KR76_RS16370 and KR76_RS17670) or (KR76_RS14450 and KR76_RS19950 and KR76_RS22200 and KR76_RS24935 and KR76_RS03100 and KR76_RS00900 and KR76_RS22240 and KR76_RS07645 and KR76_RS02085 and KR76_RS02125 and KR76_RS12295 and KR76_RS14445 and KR76_RS14180 and KR76_RS13025 and KR76_RS21955 and KR76_RS12980 and KR76_RS06895 and KR76_RS25720 and KR76_RS14455 and KR76_RS22395)

131. FACOAL150(anteiso), EC 6.2.1.3
   ATP + CoA + fa4 -> PPi + AMP + fa4coa  (cytosol)
   Genes: KR76_RS24645 and KR76_RS05675 and casG and KR76_RS14185 and KR76_RS11075 and KR76_RS19620 and KR76_RS20395 and KR76_RS21465 and KR76_RS19610 and KR76_RS07225 and KR76_RS26990 and KR76_RS25120 and fadD8 and KR76_RS00360 and KR76_RS23425 and KR76_RS22155 and KR76_RS06560 and KR76_RS00380 and KR76_RS24230 and KR76_RS14210 and KR76_RS17160 and KR76_RS00430 and KR76_RS13775 and KR76_RS06840 and KR76_RS03625 and KR76_RS11785 and KR76_RS22260 and KR76_RS10030 and KR76_RS09810 and KR76_RS25280 and KR76_RS04370 and KR76_RS17545 and KR76_RS00485 and KR76_RS24650 and KR76_RS17225 and KR76_RS00905

132. NCAIR synthetase and NCAIR mutase
   ATP + H2CO3 + AIR -> ADP + Phosphate + H+ + 5'-Phosphoribosyl-4-carboxy-5-aminoimidazole  (cytosol)
   Genes: purE and KR76_RS19970

133. FMN-dependent monooxygenase (hexanesulfonate)
   O2 + FMNH2 + hexanesulfonate -> H2O + FMN + H+ + Sulfite + hexanal  (cytosol)
   Genes: KR76_RS25630 and KR76_RS19245 and KR76_RS21720

134. sulphite reductase, EC 1.8.7.1
   3 H2O + H2S + 3 Oxidizedferredoxin <-> 6 H+ + Sulfite + 3 Reducedferredoxin  (cytosol)
   Genes: KR76_RS15385

135. 14-methyl-trans-pentadec-2-enoyl-ACP:NAD+ oxidoreductase (A-specific), EC 1.3.1.0
   NADH + H+ + 14-methyl-trans-pentadec-2-enoyl-ACP -> NAD + 14-methyl-pentadecanoyl-ACP  (cytosol)
   Genes: fabI

136. 4-amino-5-hydroxymethyl-2-methylpyrimidine synthetase
   H2O + AIR <-> 0.5 O2 + Phosphate + H+ + Glycolaldehyde + Toxopyrimidine  (cytosol)
   Genes: thiC

137. Ethanolamine:oxygen oxidoreductase (deaminating), EC 1.4.3.8
   NH3 + H2O2 + Glycolaldehyde -> H2O + O2 + Aminoethanol  (cytosol)

138. Acetyl-CoA:carbon-dioxide ligase (ADP-forming), EC 6.4.1.2
   Acetyl-CoA + Carboxybiotin-carboxyl-carrier protein -> Malonyl-CoA + Holo-[carboxylase]  (cytosol)
   Genes: KR76_RS19995 and KR76_RS13740 and KR76_RS23535

139. 10-methyl-trans-undec-2-enoyl-ACP:NAD+ oxidoreductase (A-specific), EC 1.3.1.0
   NADH + H+ + 10-methyl-trans-undec-2-enoyl-ACP -> NAD + 10-methyl-undecanoyl-ACP  (cytosol)
   Genes: fabI

140. 10-methyl-undecanoyl-ACP:malonyl-[acyl-carrier-protein] C-acyltransferase (decarboxylating), EC 2.3.1.0
   Malonyl-acyl-carrierprotein- + 10-methyl-undecanoyl-ACP -> CO2 + ACP + 12-methyl-3-oxo-tridecanoyl-ACP  (cytosol)
   Genes: KR76_RS18740 and KR76_RS18730

141. 12-methyl-3-oxo-tridecanoyl-ACP:NADP+ oxidoreductase, EC 1.1.1.0
   NADPH + H+ + 12-methyl-3-oxo-tridecanoyl-ACP <-> NADP + 12-methyl-3-hydroxy-tridecanoyl-ACP  (cytosol)
   Genes: KR76_RS00945 and KR76_RS25100 and KR76_RS00405 and KR76_RS13715 and KR76_RS20080 and KR76_RS22350 and KR76_RS12895 and KR76_RS13660 and KR76_RS18640 and KR76_RS02550 and KR76_RS07670 and KR76_RS23250 and KR76_RS03120 and KR76_RS22670 and KR76_RS22195 and KR76_RS20415 and KR76_RS07745 and KR76_RS02100 and KR76_RS12065 and KR76_RS07635 and KR76_RS14435 and KR76_RS04965 and KR76_RS17740 and KR76_RS23180 and KR76_RS13560 and KR76_RS13830 and KR76_RS27040 and KR76_RS25085 and KR76_RS23155 and KR76_RS03875 and fabG and KR76_RS11835 and KR76_RS20030 and KR76_RS26980 and KR76_RS23000 and KR76_RS20075 and fabG and KR76_RS09670 and KR76_RS22810 and KR76_RS08005 and KR76_RS23275 and KR76_RS25155

142. 6-methyl-trans-hept-2-enoyl-ACP:NAD+ oxidoreductase (A-specific), EC 1.3.1.0
   NADH + H+ + 6-methyl-trans-hept-2-enoyl-ACP -> NAD + 6-methyl-heptanoyl-ACP  (cytosol)
   Genes: fabI

143. 6-methyl-heptanoyl-ACP:malonyl-[acyl-carrier-protein] C-acyltransferase (decarboxylating), EC 2.3.1.0
   Malonyl-acyl-carrierprotein- + 6-methyl-heptanoyl-ACP -> CO2 + ACP + 8-methyl-3-oxo-nonanoyl-ACP  (cytosol)
   Genes: KR76_RS18740 and KR76_RS18730

144. 8-methyl-3-oxo-nonanoyl-ACP:NADP+ oxidoreductase, EC 1.1.1.0
   NADPH + H+ + 8-methyl-3-oxo-nonanoyl-ACP <-> NADP + 8-methyl-3-hydroxy-nonanoyl-ACP  (cytosol)
   Genes: KR76_RS00945 and KR76_RS25100 and KR76_RS00405 and KR76_RS13715 and KR76_RS20080 and KR76_RS22350 and KR76_RS12895 and KR76_RS13660 and KR76_RS18640 and KR76_RS02550 and KR76_RS07670 and KR76_RS23250 and KR76_RS03120 and KR76_RS22670 and KR76_RS22195 and KR76_RS20415 and KR76_RS07745 and KR76_RS02100 and KR76_RS12065 and KR76_RS07635 and KR76_RS14435 and KR76_RS04965 and KR76_RS17740 and KR76_RS23180 and KR76_RS13560 and KR76_RS13830 and KR76_RS27040 and KR76_RS25085 and KR76_RS23155 and KR76_RS03875 and fabG and KR76_RS11835 and KR76_RS20030 and KR76_RS23000 and KR76_RS26980 and KR76_RS20075 and fabG and KR76_RS09670 and KR76_RS22810 and KR76_RS08005 and KR76_RS23275 and KR76_RS25155

145. guanylate kinase (GMP:dATP)
   H+ + dATP + GMP <-> GDP + dADP  (cytosol)
   Genes: gmk

146. RNA transcription
   -> RNA transcription  (cytosol)
   Genes: KR76_RS27575 and KR76_RS04595 and KR76_RS00085 and KR76_RS18245 and rpoB and KR76_RS16605 and KR76_RS21110 and rnpA and rnc and nusA

147. Ferrocytochrome-c:oxygen oxidoreductase, EC 1.7.2.1, 1.9.3.1
   O2 + 4 H+ + 4 Cytochrome c2+ <-> 2 H2O + 4 Cytochrome c3+  (cytosol)
   Genes: ctaC or ctaD or ctaE

148. aldehyde dehydrogenase (aminoacetaldehyde, NAD)
   H2O + NAD + Aminoacetaldehyde -> NADH + Glycine + 2 H+  (cytosol)
   Genes: KR76_RS24860 and KR76_RS16015 and KR76_RS22365 and KR76_RS06790 and KR76_RS20520 and KR76_RS07460 and KR76_RS25715 and KR76_RS06795 and KR76_RS17645 and KR76_RS09450 and KR76_RS04960 and KR76_RS24385 and exaC and KR76_RS21600 and KR76_RS20525 and KR76_RS01260

149. aminopeptidase, EC 3.4.13.18
   H2O + Ala-Leu -> L-Alanine + L-Leucine  (cytosol)
   Genes: (map and map) or (KR76_RS15675 and KR76_RS09070) or KR76_RS25435 or (pepN and pepN)

150. FACOAL170(anteiso), EC 6.2.1.3
   ATP + CoA + fa12 -> PPi + AMP + fa12coa  (cytosol)
   Genes: KR76_RS24645 and KR76_RS05675 and casG and KR76_RS14185 and KR76_RS11075 and KR76_RS19620 and KR76_RS20395 and KR76_RS21465 and KR76_RS19610 and KR76_RS07225 and KR76_RS26990 and KR76_RS25120 and fadD8 and KR76_RS00360 and KR76_RS23425 and KR76_RS22155 and KR76_RS06560 and KR76_RS00380 and KR76_RS24230 and KR76_RS14210 and KR76_RS00430 and KR76_RS17160 and KR76_RS13775 and KR76_RS06840 and KR76_RS03625 and KR76_RS22260 and KR76_RS11785 and KR76_RS10030 and KR76_RS09810 and KR76_RS25280 and KR76_RS04370 and KR76_RS17545 and KR76_RS00485 and KR76_RS24650 and KR76_RS17225 and KR76_RS00905

151. Protein biosynthesis
   -> Protein biosynthesis  (cytosol)
   Genes: rplX and rplV and rplL and gatA and rpmB and rpsI and rpsP and rpsL and gatC and rpsD and pheT and rpmC and aspS and rpmG and rpmI and rpsR and KR76_RS17995 and thrS and hisS and rpsO and rplJ and trpS and leuS and rpsK and rpsG and rpmB and rplN and metG and rpsE and rplQ and rplP and valS and rpsT and KR76_RS02465 and ileS and ykgO and rpsS and rplA and rplB and rpsM and rpsF and rpmF and rplR and rpmF and KR76_RS08600 and rpmG and fmt and KR76_RS08295 and rplW and rplO and rpsH and rplC and serS and rplI and rplE and KR76_RS16340 and pheS and rplD and rplU and rplS and KR76_RS21220 and alaS and rpsJ and rplF and rpsB and rplM and trpS and gatB and rpmD and cysS and rpsQ and rpsC and rplT and gltX and rpmJ and tilS and rpmA and KR76_RS02680 and rpsN and rpmE and argS and tyrS

152. FMNH2-dependent monooxygenase (butanesulfonate), EC 1.14.14.5
   O2 + FMNH2 + butanesulfonate -> H2O + FMN + H+ + Sulfite + Butanal  (cytosol)
   Genes: KR76_RS25630 and KR76_RS19245 and KR76_RS21720

153. acyl-CoA dehydrogenase (decanoyl-CoA)
   NADH + H+ + (2E)-Decenoyl-CoA -> NAD + Decanoyl-CoA  (cytosol)
   Genes: KR76_RS16370 and KR76_RS17670

154. ATP:D-fructose 6-phosphotransferase, EC 2.7.1.1, 2.7.1.4
   ATP + D-Fructose <-> ADP + H+ + D-fructose-6-phosphate  (cytosol)
   Genes: KR76_RS06480

155. D-mannose-6-phosphate aldose-ketose-isomerase, EC 5.3.1.8
   D-mannose-6-phosphate <-> D-fructose-6-phosphate  (cytosol)
   Genes: manA

156. D-glucose-6-phosphate aldose-ketose-isomerase, EC 5.3.1.9
   D-glucose-6-phosphate <-> D-fructose-6-phosphate  (cytosol)
   Genes: pgi

157. 2-Acetolactate methylmutase, EC 5.4.99.3
   ALCTT <-> 2-Oxo-3-hydroxyisovalerate  (cytosol)
   Genes: ilvC

158. 3-Oxooctodecanoyl-ACP:malonyl-[acyl-carrier-protein] C-acyltransferase (decarboxylating), EC 2.3.1.0
   hexadecanoyl-acp + Malonyl-acyl-carrierprotein- -> CO2 + ACP + 3-Oxooctodecanoyl-ACP  (cytosol)
   Genes: KR76_RS18740 and KR76_RS18730

159. 3-Hydroxyoctodecanoyl-ACP:NADP+ oxidoreductase, EC 1.1.1.0
   NADPH + H+ + 3-Oxooctodecanoyl-ACP <-> NADP + 3-Hydroxyoctodecanoyl-ACP  (cytosol)
   Genes: KR76_RS00945 and KR76_RS25100 and KR76_RS00405 and KR76_RS13715 and KR76_RS20080 and KR76_RS22350 and KR76_RS12895 and KR76_RS13660 and KR76_RS18640 and KR76_RS02550 and KR76_RS07670 and KR76_RS23250 and KR76_RS03120 and KR76_RS22670 and KR76_RS22195 and KR76_RS20415 and KR76_RS07745 and KR76_RS02100 and KR76_RS12065 and KR76_RS07635 and KR76_RS14435 and KR76_RS04965 and KR76_RS17740 and KR76_RS23180 and KR76_RS13560 and KR76_RS13830 and KR76_RS27040 and KR76_RS25085 and KR76_RS23155 and KR76_RS03875 and KR76_RS11835 and fabG and KR76_RS20030 and KR76_RS26980 and KR76_RS23000 and fabG and KR76_RS20075 and KR76_RS09670 and KR76_RS22810 and KR76_RS08005 and KR76_RS23275 and KR76_RS25155

160. rxn04132
   H2O + 5-Hydroxyisourate -> CO2 + H+ + (R)-Allantoin  (cytosol)

161. FACOAL140(ISO), EC 6.2.1.3
   ATP + CoA + fa1 -> PPi + AMP + fa1coa  (cytosol)
   Genes: KR76_RS24645 and KR76_RS05675 and casG and KR76_RS14185 and KR76_RS11075 and KR76_RS19620 and KR76_RS20395 and KR76_RS21465 and KR76_RS19610 and KR76_RS07225 and KR76_RS26990 and KR76_RS25120 and fadD8 and KR76_RS00360 and KR76_RS23425 and KR76_RS22155 and KR76_RS06560 and KR76_RS00380 and KR76_RS24230 and KR76_RS14210 and KR76_RS17160 and KR76_RS00430 and KR76_RS13775 and KR76_RS06840 and KR76_RS03625 and KR76_RS22260 and KR76_RS11785 and KR76_RS10030 and KR76_RS09810 and KR76_RS25280 and KR76_RS04370 and KR76_RS17545 and KR76_RS00485 and KR76_RS24650 and KR76_RS17225 and KR76_RS00905

162. beta-glucosidase (methyl-alpha-D-glucoside), EC 3.2.1.21
   H2O + alpha-Methyl-D-glucoside <-> D-Glucose + Methanol  (cytosol)
   Genes: KR76_RS26240

163. beta-glucosidase, EC 3.2.1.21
   H2O + beta-Methylglucoside <-> D-Glucose + Methanol  (cytosol)
   Genes: KR76_RS26240

164. 4-methyl-trans-pent-2-enoyl-ACP:NAD+ oxidoreductase (A-specific), EC 1.3.1.0
   NADH + H+ + 4-methyl-trans-pent-2-enoyl-ACP -> NAD + 4-methyl-pentanoyl-ACP  (cytosol)
   Genes: fabI

165. 4-methyl-pentanoyl-ACP:malonyl-[acyl-carrier-protein] C-acyltransferase (decarboxylating), EC 2.3.1.0
   Malonyl-acyl-carrierprotein- + 4-methyl-pentanoyl-ACP -> CO2 + ACP + 6-methyl-3-oxo-heptanoyl-ACP  (cytosol)
   Genes: KR76_RS18740 and KR76_RS18730

166. 6-methyl-3-oxo-heptanoyl-ACP:NADP+ oxidoreductase, EC 1.1.1.0
   NADPH + H+ + 6-methyl-3-oxo-heptanoyl-ACP <-> NADP + 6-methyl-3-hydroxy-heptanoyl-ACP  (cytosol)
   Genes: KR76_RS00945 and KR76_RS25100 and KR76_RS00405 and KR76_RS13715 and KR76_RS20080 and KR76_RS22350 and KR76_RS12895 and KR76_RS13660 and KR76_RS18640 and KR76_RS02550 and KR76_RS07670 and KR76_RS23250 and KR76_RS03120 and KR76_RS22670 and KR76_RS22195 and KR76_RS20415 and KR76_RS07745 and KR76_RS02100 and KR76_RS12065 and KR76_RS07635 and KR76_RS14435 and KR76_RS04965 and KR76_RS17740 and KR76_RS23180 and KR76_RS13560 and KR76_RS13830 and KR76_RS27040 and KR76_RS25085 and KR76_RS23155 and KR76_RS03875 and KR76_RS11835 and fabG and KR76_RS20030 and KR76_RS23000 and KR76_RS26980 and fabG and KR76_RS20075 and KR76_RS09670 and KR76_RS22810 and KR76_RS08005 and KR76_RS23275 and KR76_RS25155

167. 12-methyl-trans-tridec-2-enoyl-ACP:NAD+ oxidoreductase (A-specific), EC 1.3.1.0
   NADH + H+ + 12-methyl-trans-tridec-2-enoyl-ACP -> NAD + 12-methyl-tridecanoyl-ACP  (cytosol)
   Genes: fabI

168. 12-methyl-tridecanoyl-ACP:malonyl-[acyl-carrier-protein] C-acyltransferase (decarboxylating), EC 2.3.1.0
   Malonyl-acyl-carrierprotein- + 12-methyl-tridecanoyl-ACP -> CO2 + ACP + 14-methyl-3-oxo-pentadecanoyl-ACP  (cytosol)
   Genes: KR76_RS18740 and KR76_RS18730

169. 14-methyl-3-oxo-pentadecanoyl-ACP:NADP+ oxidoreductase, EC 1.1.1.0
   NADPH + H+ + 14-methyl-3-oxo-pentadecanoyl-ACP <-> NADP + 14-methyl-3-hydroxy-pentadecanoyl-ACP  (cytosol)
   Genes: KR76_RS00945 and KR76_RS25100 and KR76_RS00405 and KR76_RS13715 and KR76_RS20080 and KR76_RS22350 and KR76_RS12895 and KR76_RS13660 and KR76_RS18640 and KR76_RS02550 and KR76_RS07670 and KR76_RS23250 and KR76_RS03120 and KR76_RS22670 and KR76_RS22195 and KR76_RS20415 and KR76_RS07745 and KR76_RS02100 and KR76_RS12065 and KR76_RS07635 and KR76_RS14435 and KR76_RS04965 and KR76_RS17740 and KR76_RS23180 and KR76_RS13560 and KR76_RS13830 and KR76_RS27040 and KR76_RS25085 and KR76_RS23155 and KR76_RS03875 and KR76_RS11835 and fabG and KR76_RS20030 and KR76_RS23000 and KR76_RS26980 and fabG and KR76_RS20075 and KR76_RS09670 and KR76_RS22810 and KR76_RS08005 and KR76_RS23275 and KR76_RS25155

170. Glycerone phosphate phosphohydrolase (alkaline optimum), EC 3.1.3.1, 3.1.3.2
   H2O + Glycerone-phosphate -> Phosphate + Glycerone  (cytosol)
   Genes: KR76_RS23415 and KR76_RS27975

171. FACOAL170(ISO), EC 6.2.1.3
   ATP + CoA + fa11 -> PPi + AMP + fa11coa  (cytosol)
   Genes: KR76_RS24645 and KR76_RS05675 and casG and KR76_RS14185 and KR76_RS11075 and KR76_RS19620 and KR76_RS20395 and KR76_RS21465 and KR76_RS19610 and KR76_RS07225 and KR76_RS26990 and KR76_RS25120 and fadD8 and KR76_RS00360 and KR76_RS23425 and KR76_RS22155 and KR76_RS06560 and KR76_RS00380 and KR76_RS24230 and KR76_RS14210 and KR76_RS00430 and KR76_RS17160 and KR76_RS13775 and KR76_RS06840 and KR76_RS03625 and KR76_RS22260 and KR76_RS11785 and KR76_RS10030 and KR76_RS09810 and KR76_RS25280 and KR76_RS04370 and KR76_RS17545 and KR76_RS00485 and KR76_RS24650 and KR76_RS17225 and KR76_RS00905

172. FACOAL150(ISO), EC 6.2.1.3
   ATP + CoA + fa3 -> PPi + AMP + fa3coa  (cytosol)
   Genes: KR76_RS24645 and KR76_RS05675 and casG and KR76_RS14185 and KR76_RS11075 and KR76_RS19620 and KR76_RS20395 and KR76_RS21465 and KR76_RS19610 and KR76_RS07225 and KR76_RS26990 and KR76_RS25120 and fadD8 and KR76_RS00360 and KR76_RS23425 and KR76_RS22155 and KR76_RS06560 and KR76_RS00380 and KR76_RS24230 and KR76_RS14210 and KR76_RS17160 and KR76_RS00430 and KR76_RS13775 and KR76_RS06840 and KR76_RS03625 and KR76_RS22260 and KR76_RS11785 and KR76_RS10030 and KR76_RS09810 and KR76_RS25280 and KR76_RS04370 and KR76_RS17545 and KR76_RS00485 and KR76_RS24650 and KR76_RS17225 and KR76_RS00905

173. Dihydrolipoamide:NAD+ oxidoreductase, EC 1.8.1.4
   NAD + Dihydrolipoamide <-> NADH + H+ + Lipoamide  (cytosol)
   Genes: lpdA and KR76_RS20285

174. 8-methyl-trans-non-2-enoyl-ACP:NAD+ oxidoreductase (A-specific), EC 1.3.1.0
   NADH + H+ + 8-methyl-trans-non-2-enoyl-ACP -> NAD + 8-methyl-nonanoyl-ACP  (cytosol)
   Genes: fabI

175. 8-methyl-nonanoyl-ACP:malonyl-[acyl-carrier-protein] C-acyltransferase (decarboxylating), EC 2.3.1.0
   Malonyl-acyl-carrierprotein- + 8-methyl-nonanoyl-ACP -> CO2 + ACP + 10-methyl-3-oxo-undecanoyl-ACP  (cytosol)
   Genes: KR76_RS18740 and KR76_RS18730

176. 10-methyl-3-oxo-undecanoyl-ACP:NADP+ oxidoreductase, EC 1.1.1.0
   NADPH + H+ + 10-methyl-3-oxo-undecanoyl-ACP <-> NADP + 10-methyl-3-hydroxy-undecanoyl-ACP  (cytosol)
   Genes: KR76_RS00945 and KR76_RS25100 and KR76_RS00405 and KR76_RS13715 and KR76_RS20080 and KR76_RS22350 and KR76_RS12895 and KR76_RS13660 and KR76_RS18640 and KR76_RS02550 and KR76_RS07670 and KR76_RS23250 and KR76_RS03120 and KR76_RS22670 and KR76_RS22195 and KR76_RS20415 and KR76_RS07745 and KR76_RS02100 and KR76_RS12065 and KR76_RS07635 and KR76_RS14435 and KR76_RS04965 and KR76_RS17740 and KR76_RS23180 and KR76_RS13560 and KR76_RS13830 and KR76_RS27040 and KR76_RS25085 and KR76_RS23155 and KR76_RS03875 and KR76_RS11835 and fabG and KR76_RS20030 and KR76_RS23000 and KR76_RS26980 and fabG and KR76_RS20075 and KR76_RS09670 and KR76_RS22810 and KR76_RS08005 and KR76_RS23275 and KR76_RS25155

177. 1,4-alpha-glucan-branching enzyme
   Phosphate + Glycogen <-> Glucose-1-phosphate + glycogen(n-1)  (cytosol)
   Genes: glgP

178. acyl-CoA dehydrogenase (dodecanoyl-CoA)
   NADH + H+ + (2E)-Dodecenoyl-CoA -> NAD + Lauroyl-CoA  (cytosol)
   Genes: KR76_RS16370 and KR76_RS17670

179. rxn04133
   H2O + 5-Hydroxyisourate -> CO2 + H+ + Allantoin  (cytosol)

180. Allantoin amidohydrolase, EC 3.5.2.5
   H2O + Allantoin <-> Allantoate  (cytosol)
   Genes: KR76_RS24895

181. Acetamide amidohydrolase, EC 3.5.1.4
   H2O + Acetamide -> NH3 + Acetate  (cytosol)
   Genes: KR76_RS25820

182. trans-Octodec-2-enoyl-ACP:NAD+ oxidoreductase (A-specific), EC 1.3.1.0
   NADH + H+ + trans-Octodec-2-enoyl-ACP -> NAD + Octodecanoyl-ACP  (cytosol)
   Genes: fabI

183. 2-Methylpropanoyl-CoA:oxygen 2,3-oxidoreductase, EC 1.3.99.2
   O2 + 2 Isobutyryl-CoA -> 2 H2O + 2 Methacrylyl-CoA  (cytosol)
   Genes: KR76_RS14450 and KR76_RS19950 and KR76_RS22200 and KR76_RS24935 and KR76_RS03100 and KR76_RS00900 and KR76_RS22240 and KR76_RS07645 and KR76_RS02085 and KR76_RS02125 and KR76_RS12295 and KR76_RS14445 and KR76_RS13025 and KR76_RS14180 and KR76_RS21955 and KR76_RS12980 and KR76_RS06895 and KR76_RS25720 and KR76_RS14455 and KR76_RS22395

184. palmitoyl-1-acylglycerol-3-phosphate O-acyltransferase, EC 2.3.1.51
   Palmitoyl-CoA + 1-hexadecanoyl-sn-glycerol 3-phosphate -> CoA + 1,2-dihexadecanoyl-sn-glycerol 3-phosphate  (cytosol)
   Genes: KR76_RS11125 and KR76_RS00340 and KR76_RS12660 and KR76_RS27625 and KR76_RS24965 and KR76_RS18430

185. 2-octaprenyl-6-methoxyphenol hydroxylase
   O2 + 2-Octaprenyl-6-methoxyphenol -> H2O + 2-Octaprenyl-6-methoxy-1,4-benzoquinone  (cytosol)

186. 4-hydroxy-benzyl-alcohol dehydrogenase
   NAD + 4-Hydroxy-benzylalcohol -> NADH + H+ + p-Hydroxybenzaldehyde  (cytosol)

187. alpha-D-Glucose-1-phosphate:alpha-D-glucose-1-phosphate 4-alpha-D-glucosyltransferase (dephosphorylating), EC 2.4.1.139
   2 Phosphate + Maltose -> H2O + 2 Glucose-1-phosphate  (cytosol)

188. Adenosine 3',5'-bisphosphate 3'-phosphohydrolase, EC 3.1.3.7
   H2O + Adenosine 3-5-bisphosphate -> Phosphate + AMP  (cytosol)

189. peptide-methionine:thioredoxin-disulfide S-oxidoreductase, EC 1.8.4.12
   H2O + trdox + Peptide-L-methionine <-> trdrd + Peptide-L-methionine (R)-S-oxide  (cytosol)
   Genes: msrB

190. hydrogen peroxide reductase (thioredoxin), EC 1.11.1.-
   H2O2 + trdrd -> 2 H2O + trdox  (cytosol)
   Genes: trxA

191. 2-Acetolactate pyruvate-lyase (carboxylating), EC 2.2.1.6
   TPP + ALCTT <-> Pyruvate + 2-Hydroxyethyl-ThPP  (cytosol)
   Genes: KR76_RS19195 and ilvN

192. (S)-2-Aceto-2-hydroxybutanoate pyruvate-lyase (carboxylating), EC 2.2.1.6
   2-Oxobutyrate + 2-Hydroxyethyl-ThPP <-> TPP + 2-Aceto-2-hydroxybutanoate  (cytosol)
   Genes: ilvN and KR76_RS19195

193. S-Adenosyl-L-methionine hydrolase, EC 3.3.1.2
   H+ + 5-Methylthioadenosine + L-Homoserine -> H2O + S-Adenosyl-L-methionine  (cytosol)

194. Spermidine synthase
   S-Adenosyl-L-methionine + Putrescine -> CO2 + 5-Methylthioadenosine + Spermidine  (cytosol)